One subsystem of Path2Models BMID000000141418, a genome-scale metabolic model of Dehalococcoides ethenogenes (strain 195): 3 reactions and 7 genes.
The model assigns no subsystems; reactions are grouped by the KEGG pathway of their KEGG reaction, so a group may be only a fragment of its pathway. Arrows are two-way because the pipeline did not curate directions.

- H2O + L-glutamine zwitterion <=> NH4(+) + L-glutamate in the intracellular. L-Glutamine amidohydrolase (EC 1.4.1.13, 1.4.7.1, 3.5.1.2, 3.5.1.38, 4.3.3.6, 6.3.5.4, 6.3.5.5), encoded by DET_RS05810 or MetaCyc_GJNF_380_MONOMER or MetaCyc_GJNF_1129_MONOMER or MetaCyc_GJNF_38_MONOMER or MetaCyc_GJNF_1202_MONOMER or MetaCyc_GJNF_1203_MONOMER.
- H2O + NAD(+) + L-glutamate <=> H(+) + NADH(2-) + NH4(+) + 2-oxoglutarate in the intracellular. L-glutamate:NAD+ oxidoreductase (deaminating) (EC 1.4.1.2, 1.4.1.3, 1.4.1.4), encoded by gltA.
- H2O + NADP(+) + L-glutamate <=> H(+) + NH4(+) + 2-oxoglutarate + NADPH in the intracellular. L-Glutamate:NADP+ oxidoreductase (deaminating) (EC 1.4.1.13, 1.4.1.2, 1.4.1.3, 1.4.1.4), encoded by gltA or MetaCyc_GJNF_1129_MONOMER or MetaCyc_GJNF_38_MONOMER.

Genes: DET_RS05810, MetaCyc_GJNF_380_MONOMER, MetaCyc_GJNF_1129_MONOMER, MetaCyc_GJNF_38_MONOMER, MetaCyc_GJNF_1202_MONOMER, MetaCyc_GJNF_1203_MONOMER, gltA

Subsystem: D-Glutamine and D-glutamate metabolism